GCF_017751225.1 (allons42/eBiota): Reactions with no subsystem
Organism: an organism or community that the file does not name
20 reactions and 13 genes.

1. Alcohol dehydrogenase (ethanol, NADP), EC 1.1.1.71
   Acetaldehyde + H+ + Nicotinamide adenine dinucleotide phosphate - reduced => Ethanol + Nicotinamide adenine dinucleotide phosphate  (cytosol)
   Genes: WP_012671365.1

2. Alcohol dehydrogenase (butanol) NADP depnedent, EC 1.1.1, 1.1.1.-, 1.1.1.1
   Nicotinamide adenine dinucleotide phosphate + Butanol => Butanal + H+ + Nicotinamide adenine dinucleotide phosphate - reduced  (cytosol)
   Genes: WP_012671273.1

3. Arsenate reductase (thioredoxin), EC 1.20.4.4
   Arsenate + Reduced thioredoxin => Arsenite + H2O + Oxidized thioredoxin  (cytosol)

4. Cysteine transaminase irreversible, EC 2.6.1.3
   L-Glutamate + Mercaptopyruvate => 2-Oxoglutarate + L-Cysteine  (cytosol)
   Genes: WP_012670906.1

5. Cysteine lyase (nadph)
   L-Cysteine + H+ + Nicotinamide adenine dinucleotide phosphate - reduced => L-Alanine + Hydrogen sulfide + Nicotinamide adenine dinucleotide phosphate  (cytosol)
   Genes: WP_012671956.1

6. Biomass reaction
   0.000215957 10-Formyltetrahydrofolate + 0.497466 L-Alanine + 0.000215957 S-Adenosyl-L-methionine + 0.286451 L-Arginine + 0.233442 L-Asparagine + 0.233442 L-Aspartate + 52.4155 ATP + 0.00504062 Calcium + 0.00504062 Chloride + 0.000557809 Coenzyme A + 9.68419e-05 Co2+ + 0.129292 CTP + 0.000686609 Cu2+ + 0.0886878 L-Cysteine + 0.0253397 DATP + 0.0261638 DCTP + 0.0261638 DGTP + 0.0253397 DTTP + 0.000215957 Flavin adenine dinucleotide oxidized + 0.00650293 Fe2+ + 0.00756142 Fe3+ + 0.254849 L-Glutamine + 0.254849 L-Glutamate + 0.59329 Glycine + 0.208303 GTP + 47.0666 H2O + 0.0917461 L-Histidine + 0.281354 L-Isoleucine + 0.189029 Potassium + 0.436303 L-Leucine + 0.332324 L-Lysine + 0.148832 L-Methionine + 0.00840103 Magnesium + 0.000215957 5,10-Methylenetetrahydrofolate + 0.000669178 Mn2+ + 9.68419e-05 Menaquinol 8 + 0.00177318 Nicotinamide adenine dinucleotide + 0.000432883 Nicotinamide adenine dinucleotide phosphate + 0.179414 L-Phenylalanine + 0.214074 L-Proline + 0.000215957 Pyridoxal 5'-phosphate + 0.000215957 Riboflavin + 0.208977 L-Serine + 0.004201 Sulfate + 0.000215957 5,6,7,8-Tetrahydrofolate + 0.000215957 Thiamine diphosphate + 0.245675 L-Threonine + 0.0550478 L-Tryptophan + 0.133541 L-Tyrosine + 0.0968419 Undecaprenyl-diphospho-N-acetylmuramoyl-(N-acetylglucosamine)-L-ala-D-glu-meso-2,6-diaminopimeloyl-D-ala-D-ala + 0.139553 UTP + 0.409798 L-Valine + 0.000330231 Zinc => 52.2462 ADP + 52.2462 H+ + 52.242 Phosphate + 0.749462 Diphosphate  (cytosol)

7. 3 hydroxyacyl CoA dehydratase  3 hydroxydodecanoyl CoA
   (S)-3-Hydroxydodecanoyl-CoA <=> H2O + Trans Dodec 2 enoyl CoA  (cytosol)
   Genes: WP_012669667.1

8. Glutathione peroxidase
   Oxidized glutathione + 2 H2O <=> 2 Reduced glutathione + Hydrogen peroxide  (extracellular space)
   Genes: WP_080513319.1

9. 3 hydroxyacyl CoA dehydrogenase  acetoacetyl CoA
   Acetoacetyl-CoA + H+ + Nicotinamide adenine dinucleotide - reduced <=> Nicotinamide adenine dinucleotide + S 3 Hydroxybutyryl CoA  (cytosol)
   Genes: WP_012669668.1

10. 3 hydroxyacyl CoA dehydratase  3 hydroxybutanoyl CoA
   S 3 Hydroxybutyryl CoA <=> Crotonoyl-CoA + H2O  (cytosol)
   Genes: WP_012669667.1

11. 2-hydroxyhepta-2,4-diene-1,7-dioate isomerase
   2-Hydroxyhepta-2-4-dienedioate <=> 2-Oxohept-3-ene-1,7-dioate  (cytosol)

12. Acetohydroxy acid isomeroreductase, EC 1.1.1.86
   (S)-2-Acetolactate + H+ + Nicotinamide adenine dinucleotide phosphate - reduced => (R)-2,3-Dihydroxy-3-methylbutanoate + Nicotinamide adenine dinucleotide phosphate  (cytosol)
   Genes: WP_012670577.1

13. 3-ketoacyl-CoA thiolase, EC 2.3.1.9
   3-Oxodecanoyl-CoA + Coenzyme A => Acetyl-CoA + Octanoyl-CoA (n-C8:0CoA)  (cytosol)

14. Pyruvate synthase
   Coenzyme A + Pyruvate + Ferredoxin (oxidized form 4:2) <=> Acetyl-CoA + CO2 + H+ + Ferredoxin (reduced form 4:2)  (cytosol)
   Genes: WP_012671438.1

15. Ferredoxin : nadp reductase
   H+ + Nicotinamide adenine dinucleotide - reduced + 2 Nicotinamide adenine dinucleotide phosphate + Ferredoxin (reduced form 4:2) => Nicotinamide adenine dinucleotide + 2 Nicotinamide adenine dinucleotide phosphate - reduced + Ferredoxin (oxidized form 4:2)  (cytosol)
   Genes: WP_012670749.1

16. Methylmalonate semialdehyde dehydrogenase
   Coenzyme A + Nicotinamide adenine dinucleotide + 2R 2 Methyl 3 oxopropanoate => CO2 + Nicotinamide adenine dinucleotide - reduced + Propanoyl-CoA  (cytosol)

17. NADH oxidase, EC 1.6.3.3
   H+ + Nicotinamide adenine dinucleotide - reduced + O2 => Hydrogen peroxide + Nicotinamide adenine dinucleotide  (cytosol)
   Genes: WP_020064587.1 and WP_047116968.1

18. Phosphoglucosamine mutase, EC 5.4.2.10
   D-Glucosamine 6-phosphate => D-Glucosamine 1-phosphate  (cytosol)

19. Phosphoglycerate kinase
   3-Phospho-D-glyceroyl phosphate + ADP <=> 3-Phospho-D-glycerate + ATP  (cytosol)
   Genes: WP_028331350.1

20. Succinyldiaminopimelate transaminase, EC 2.6.1.17
   L-Glutamate + N-Succinyl-2-L-amino-6-oxoheptanedioate => 2-Oxoglutarate + N-Succinyl-LL-2,6-diaminoheptanedioate  (cytosol)